AGORA2 Escherichia coli KTE67: Transport, periplasmatic (part 4 of 6)
Organism: Escherichia coli KTE67
1140 reactions.

reaction | equation | compartment | EC | gene rule | PMID
GLYBt2rpp: Glycine betaine transport via proton symport, reversible, periplasmatic | glycine betaine [periplasm] + H+ [periplasm] ⇌ glycine betaine [cytosol] + H+ [cytosol] | several | - | - | -
GLYC3Ptex: Glycerol 3-phosphate diffusion extracellular to periplasm | Glycerol 3-phosphate [extracellular space] ⇌ Glycerol 3-phosphate [periplasm] | several | - | - | -
GLYC3Pabcpp: sn-Glycerol 3-phosphate transport via ABC system, periplasmatic | ATP [cytosol] + Glycerol 3-phosphate [periplasm] + H2O [cytosol] → ADP [cytosol] + Glycerol 3-phosphate [cytosol] + H+ [cytosol] + phosphate [cytosol] | several | 3.6.3.20 | - | -
GLYC3Ptipp: glycerol-3-phosphate transport in via proton symport irreversible, periplasmatic | Glycerol 3-phosphate [periplasm] + H+ [periplasm] → Glycerol 3-phosphate [cytosol] + H+ [cytosol] | several | - | - | -
GLYCLTtex: glycolate diffusion extracellular to periplasm | glycolate [extracellular space] ⇌ glycolate [periplasm] | several | - | - | -
GLYCLTt2rpp: glycolate transport via proton symport, reversible, periplasmatic | glycolate [periplasm] + H+ [periplasm] ⇌ glycolate [cytosol] + H+ [cytosol] | several | - | - | -
GLYCYStex: Gly-Cys diffusion extracellular to periplasm | Gly-Cys [extracellular space] ⇌ Gly-Cys [periplasm] | several | - | - | -
GLYCYSabcpp: Gly-Cys ABC transporter, periplasmatic | ATP [cytosol] + Gly-Cys [periplasm] + H2O [cytosol] → ADP [cytosol] + Gly-Cys [cytosol] + H+ [cytosol] + phosphate [cytosol] | several | - | - | -
GLYCtex: Glycerol diffusion extracellular to periplasm | Glycerol [extracellular space] ⇌ Glycerol [periplasm] | several | - | - | -
GLYCtpp: Glycerol Transport via Channel, periplasmatic | Glycerol [cytosol] ⇌ Glycerol [periplasm] | several | - | - | -
GLYGLNtex: Glycyl-L-glutamine diffusion extracellular to periplasm | Glycyl-L-glutamine [extracellular space] ⇌ Glycyl-L-glutamine [periplasm] | several | - | - | -
GLYGLNabcpp: Glycyl-L-glutamine transport via ABC system, periplasmatic | ATP [cytosol] + Glycyl-L-glutamine [periplasm] + H2O [cytosol] → ADP [cytosol] + Glycyl-L-glutamine [cytosol] + H+ [cytosol] + phosphate [cytosol] | several | - | - | -
GLYGLUtex: Glycyl-L-glutamate diffusion extracellular to periplasm | Glycyl-L-glutamate [extracellular space] ⇌ Glycyl-L-glutamate [periplasm] | several | - | - | -
GLYGLUabcpp: Glycyl-L-glutamate transport via ABC system, periplasmatic | ATP [cytosol] + Glycyl-L-glutamate [periplasm] + H2O [cytosol] → ADP [cytosol] + Glycyl-L-glutamate [cytosol] + H+ [cytosol] + phosphate [cytosol] | several | - | - | -
GLYLEUtex: Glycylleucine diffusion extracellular to periplasm | Glycylleucine [extracellular space] ⇌ Glycylleucine [periplasm] | several | - | - | -
GLYLEUPEPT1tcpp: Transport of Glycylleucine by the Apical Pept1 Amino Acid Transporters, periplasmatic | Glycylleucine [periplasm] + H+ [periplasm] → Glycylleucine [cytosol] + H+ [cytosol] | several | - | - | -
GLYMETtex: Glycyl-L-methionine diffusion extracellular to periplasm | Glycyl-L-methionine [extracellular space] ⇌ Glycyl-L-methionine [periplasm] | several | - | - | -
GLYMETabcpp: Glycyl-L-methionine transport via ABC system, periplasmatic | ATP [cytosol] + Glycyl-L-methionine [periplasm] + H2O [cytosol] → ADP [cytosol] + Glycyl-L-methionine [cytosol] + H+ [cytosol] + phosphate [cytosol] | several | - | - | -
GLYPHEtex: Glycylphenylalanine diffusion extracellular to periplasm | Glycylphenylalanine [extracellular space] ⇌ Glycylphenylalanine [periplasm] | several | - | - | -
GLYPHEabcpp: Glycyl-L-phenylalanine transport via ABC system, periplasmatic | ATP [cytosol] + Glycylphenylalanine [periplasm] + H2O [cytosol] → ADP [cytosol] + Glycylphenylalanine [cytosol] + H+ [cytosol] + phosphate [cytosol] | several | - | - | -
GLYPROtex: Glycylproline diffusion extracellular to periplasm | Glycylproline [extracellular space] ⇌ Glycylproline [periplasm] | several | - | - | -
GLYPROabcpp: Glycyl-L-proline transport via ABC system, periplasmatic | ATP [cytosol] + Glycylproline [periplasm] + H2O [cytosol] → ADP [cytosol] + Glycylproline [cytosol] + H+ [cytosol] + phosphate [cytosol] | several | - | - | -
GLYTYRtex: Glycyl-L-tyrosine diffusion extracellular to periplasm | Glycyl-L-tyrosine [extracellular space] ⇌ Glycyl-L-tyrosine [periplasm] | several | - | - | -
GLYTYRabcpp: Glycyl-L-tyrosine transport via ABC system, periplasmatic | ATP [cytosol] + Glycyl-L-tyrosine [periplasm] + H2O [cytosol] → ADP [cytosol] + Glycyl-L-tyrosine [cytosol] + H+ [cytosol] + phosphate [cytosol] | several | - | - | -
GLYtex: Glycine diffusion extracellular to periplasm | Glycine [extracellular space] ⇌ Glycine [periplasm] | several | - | - | -
GLYt2rpp: Glycine Reversible Transport via Proton Symport, periplasmatic | Glycine [periplasm] + H+ [periplasm] ⇌ Glycine [cytosol] + H+ [cytosol] | several | - | - | -
GMFL_GLCtex: Gemfibrozil 1-O-Beta-Glucuronide diffusion extracellular to periplasm | Gemfibrozil 1-O-Beta-Glucuronide [extracellular space] ⇌ Gemfibrozil 1-O-Beta-Glucuronide [periplasm] | several | - | - | -
GMFL_GLCt2pp: Glucuronate transport in via proton symport Gemfibrozil 1-O-Beta-Glucuronide, periplasmatic | Gemfibrozil 1-O-Beta-Glucuronide [periplasm] + H+ [periplasm] → Gemfibrozil 1-O-Beta-Glucuronide [cytosol] + H+ [cytosol] | several | - | - | -
GMFL_MIII_GLCtex: M3 Glucuronide diffusion extracellular to periplasm | M3 Glucuronide [extracellular space] ⇌ M3 Glucuronide [periplasm] | several | - | - | -
GMFL_MIII_GLCt2pp: Glucuronate transport in via proton symport M3 Glucuronide, periplasmatic | M3 Glucuronide [periplasm] + H+ [periplasm] → M3 Glucuronide [cytosol] + H+ [cytosol] | several | - | - | -
GMFL_MIIItepp: beta-glucuronidase reaction product export Gemfibrozil M3 (Benzoic Acid Metabolite), periplasmatic | Gemfibrozil M3 (Benzoic Acid Metabolite) [cytosol] → Gemfibrozil M3 (Benzoic Acid Metabolite) [periplasm] | several | - | - | -
GMFL_MIIItex: Gemfibrozil M3 (Benzoic Acid Metabolite) diffusion extracellular to periplasm | Gemfibrozil M3 (Benzoic Acid Metabolite) [extracellular space] ⇌ Gemfibrozil M3 (Benzoic Acid Metabolite) [periplasm] | several | - | - | -
GMFL_MII_GLCtex: M2 Glucuronide diffusion extracellular to periplasm | M2 Glucuronide [extracellular space] ⇌ M2 Glucuronide [periplasm] | several | - | - | -
GMFL_MII_GLCt2pp: Glucuronate transport in via proton symport M2 Glucuronide, periplasmatic | M2 Glucuronide [periplasm] + H+ [periplasm] → M2 Glucuronide [cytosol] + H+ [cytosol] | several | - | - | -
GMFL_MIItepp: beta-glucuronidase reaction product export Gemfibrozil M2 (Benzyl Alcohol Metabolite), periplasmatic | Gemfibrozil M2 (Benzyl Alcohol Metabolite) [cytosol] → Gemfibrozil M2 (Benzyl Alcohol Metabolite) [periplasm] | several | - | - | -
GMFL_MIItex: Gemfibrozil M2 (Benzyl Alcohol Metabolite) diffusion extracellular to periplasm | Gemfibrozil M2 (Benzyl Alcohol Metabolite) [extracellular space] ⇌ Gemfibrozil M2 (Benzyl Alcohol Metabolite) [periplasm] | several | - | - | -
GMFL_MI_GLCtex: M1 Glucuronide diffusion extracellular to periplasm | M1 Glucuronide [extracellular space] ⇌ M1 Glucuronide [periplasm] | several | - | - | -
GMFL_MI_GLCt2pp: Glucuronate transport in via proton symport M1 Glucuronide, periplasmatic | M1 Glucuronide [periplasm] + H+ [periplasm] → M1 Glucuronide [cytosol] + H+ [cytosol] | several | - | - | -
GMFL_MItepp: beta-glucuronidase reaction product export Gemfibrozil M1 (4-Ring Hydroxylated Metabolite), periplasmatic | Gemfibrozil M1 (4-Ring Hydroxylated Metabolite) [cytosol] → Gemfibrozil M1 (4-Ring Hydroxylated Metabolite) [periplasm] | several | - | - | -
GMFL_MItex: Gemfibrozil M1 (4-Ring Hydroxylated Metabolite) diffusion extracellular to periplasm | Gemfibrozil M1 (4-Ring Hydroxylated Metabolite) [extracellular space] ⇌ Gemfibrozil M1 (4-Ring Hydroxylated Metabolite) [periplasm] | several | - | - | -
GMFLtepp: beta-glucuronidase reaction product export Gemfibrozil, periplasmatic | Gemfibrozil [cytosol] → Gemfibrozil [periplasm] | several | - | - | -
GMFLtex: Gemfibrozil diffusion extracellular to periplasm | Gemfibrozil [extracellular space] ⇌ Gemfibrozil [periplasm] | several | - | - | -
GSNtex: Guanosine diffusion extracellular to periplasm | Guanosine [extracellular space] ⇌ Guanosine [periplasm] | several | - | - | -
GSNt2rpp: Guanosine Transport in via Proton Symport Reversible, periplasmatic | Guanosine [periplasm] + H+ [periplasm] ⇌ Guanosine [cytosol] + H+ [cytosol] | several | - | - | -
GTACMPtex: glucuronide-thiomethyl-acetaminophen conjugate diffusion extracellular to periplasm | glucuronide-thiomethyl-acetaminophen conjugate [extracellular space] ⇌ glucuronide-thiomethyl-acetaminophen conjugate [periplasm] | several | - | - | -
GTACMPt2pp: Glucuronate transport in via proton symport glucuronide-thiomethyl-acetaminophen conjugate, periplasmatic | glucuronide-thiomethyl-acetaminophen conjugate [periplasm] + H+ [periplasm] → glucuronide-thiomethyl-acetaminophen conjugate [cytosol] + H+ [cytosol] | several | - | - | -
H2Otex: Water diffusion extracellular to periplasm | H2O [extracellular space] ⇌ H2O [periplasm] | several | - | - | -
H2Otpp: H2O Transport via Diffusion, periplasmatic | H2O [periplasm] ⇌ H2O [cytosol] | several | - | - | -
H2tdpp: hydrogen transport, periplasmatic | Hydrogen [cytosol] ⇌ Hydrogen [periplasm] | several | - | - | -
H2tex: Hydrogen diffusion extracellular to periplasm | Hydrogen [extracellular space] ⇌ Hydrogen [periplasm] | several | - | - | -
HDCAtex: Hexadecanoate (n-C16:0) diffusion extracellular to periplasm | Hexadecanoate (n-C16:0) [extracellular space] ⇌ Hexadecanoate (n-C16:0) [periplasm] | several | - | - | -
HDCAt2pp: Hexadecanoate transport via proton symport, periplasmatic | H+ [periplasm] + Hexadecanoate (n-C16:0) [periplasm] → H+ [cytosol] + Hexadecanoate (n-C16:0) [cytosol] | several | - | - | -
HEXStex: hexanesulfonate diffusion extracellular to periplasm | hexanesulfonate [extracellular space] ⇌ hexanesulfonate [periplasm] | several | - | - | -
HEXSabcpp: hexanesulfonate transport via ABC system, periplasmatic | ATP [cytosol] + H2O [cytosol] + hexanesulfonate [periplasm] → ADP [cytosol] + H+ [cytosol] + hexanesulfonate [cytosol] + phosphate [cytosol] | several | - | - | -
HG2abcpp: Mercury (Hg+2) ABC transporter, periplasmatic | ATP [cytosol] + H2O [cytosol] + Hg2+ [cytosol] → ADP [cytosol] + H+ [cytosol] + Hg2+ [periplasm] + phosphate [cytosol] | several | - | - | -
HG2tex: Hg2+ diffusion extracellular to periplasm | Hg2+ [extracellular space] ⇌ Hg2+ [periplasm] | several | - | - | -
HIS_Ltex: L-histidine diffusion extracellular to periplasm | L-histidine [extracellular space] ⇌ L-histidine [periplasm] | several | - | - | -
HISCAT1pp: Transport of L-Histidine by Y+ Transporter, periplasmatic | L-histidine [cytosol] ⇌ L-histidine [periplasm] | several | - | - | -
HISabcpp: L-histidine transport via ABC system, periplasmatic | ATP [cytosol] + H2O [cytosol] + L-histidine [periplasm] → ADP [cytosol] + H+ [cytosol] + L-histidine [cytosol] + phosphate [cytosol] | several | 3.6.3.21 | - | -
HISt2pp: L histidine transport in via proton symport, periplasmatic | H+ [periplasm] + L-histidine [periplasm] → H+ [cytosol] + L-histidine [cytosol] | several | - | - | -
HST_37_DIGLCtex: Hesperetin 3,7-Diglucuronide diffusion extracellular to periplasm | Hesperetin 3,7-Diglucuronide [extracellular space] ⇌ Hesperetin 3,7-Diglucuronide [periplasm] | several | - | - | -
HST_37_DIGLCt2pp: Glucuronate transport in via proton symport Hesperetin 3 7-Diglucuronide, periplasmatic | H+ [periplasm] + Hesperetin 3,7-Diglucuronide [periplasm] → H+ [cytosol] + Hesperetin 3,7-Diglucuronide [cytosol] | several | - | - | -
HST_3GLC_7Stex: Hesperetin 3-O-Glucuronide 7-Sulfate diffusion extracellular to periplasm | Hesperetin 3-O-Glucuronide 7-Sulfate [extracellular space] ⇌ Hesperetin 3-O-Glucuronide 7-Sulfate [periplasm] | several | - | - | -
HST_3GLC_7St2pp: Glucuronate transport in via proton symport Hesperetin 3-O-Glucuronide 7-Sulfate, periplasmatic | H+ [periplasm] + Hesperetin 3-O-Glucuronide 7-Sulfate [periplasm] → H+ [cytosol] + Hesperetin 3-O-Glucuronide 7-Sulfate [cytosol] | several | - | - | -
HST_3_GLCtex: Hesperetin 3-O-Glucuronide (Aglycone Of Hesperidin) diffusion extracellular to periplasm | Hesperetin 3-O-Glucuronide (Aglycone Of Hesperidin) [extracellular space] ⇌ Hesperetin 3-O-Glucuronide (Aglycone Of Hesperidin) [periplasm] | several | - | - | -
HST_3_GLCt2pp: Glucuronate transport in via proton symport Hesperetin 3-O-Glucuronide (Aglycone Of Hesperidin), periplasmatic | H+ [periplasm] + Hesperetin 3-O-Glucuronide (Aglycone Of Hesperidin) [periplasm] → H+ [cytosol] + Hesperetin 3-O-Glucuronide (Aglycone Of Hesperidin) [cytosol] | several | - | - | -
HST_3_GLCtepp: beta-glucuronidase reaction product export Hesperetin 3-O-Glucuronide (Aglycone Of Hesperidin), periplasmatic | Hesperetin 3-O-Glucuronide (Aglycone Of Hesperidin) [cytosol] → Hesperetin 3-O-Glucuronide (Aglycone Of Hesperidin) [periplasm] | several | - | - | -
HST_3_Stepp: beta-glucuronidase reaction product export Hesperetin 3-O-Sulfate, periplasmatic | Hesperetin 3-O-Sulfate [cytosol] → Hesperetin 3-O-Sulfate [periplasm] | several | - | - | -
HST_3_Stex: Hesperetin 3-O-Sulfate diffusion extracellular to periplasm | Hesperetin 3-O-Sulfate [extracellular space] ⇌ Hesperetin 3-O-Sulfate [periplasm] | several | - | - | -
HST_7GLC_3Stex: Hesperetin 7-O-Glucuronide 3-Sulfate diffusion extracellular to periplasm | Hesperetin 7-O-Glucuronide 3-Sulfate [extracellular space] ⇌ Hesperetin 7-O-Glucuronide 3-Sulfate [periplasm] | several | - | - | -
HST_7GLC_3St2pp: Glucuronate transport in via proton symport Hesperetin 7-O-Glucuronide 3-Sulfate, periplasmatic | H+ [periplasm] + Hesperetin 7-O-Glucuronide 3-Sulfate [periplasm] → H+ [cytosol] + Hesperetin 7-O-Glucuronide 3-Sulfate [cytosol] | several | - | - | -
HST_7_GLCtex: Hesperetin 7-O-Glucuronide (Aglycone Of Hesperidin) diffusion extracellular to periplasm | Hesperetin 7-O-Glucuronide (Aglycone Of Hesperidin) [extracellular space] ⇌ Hesperetin 7-O-Glucuronide (Aglycone Of Hesperidin) [periplasm] | several | - | - | -
HST_7_GLCt2pp: Glucuronate transport in via proton symport Hesperetin 7-O-Glucuronide (Aglycone Of Hesperidin), periplasmatic | H+ [periplasm] + Hesperetin 7-O-Glucuronide (Aglycone Of Hesperidin) [periplasm] → H+ [cytosol] + Hesperetin 7-O-Glucuronide (Aglycone Of Hesperidin) [cytosol] | several | - | - | -
HST_7_GLCtepp: beta-glucuronidase reaction product export Hesperetin 7-O-Glucuronide (Aglycone Of Hesperidin), periplasmatic | Hesperetin 7-O-Glucuronide (Aglycone Of Hesperidin) [cytosol] → Hesperetin 7-O-Glucuronide (Aglycone Of Hesperidin) [periplasm] | several | - | - | -
HST_7_Stepp: beta-glucuronidase reaction product export Hesperetin 7-O-Sulfate, periplasmatic | Hesperetin 7-O-Sulfate [cytosol] → Hesperetin 7-O-Sulfate [periplasm] | several | - | - | -
HST_7_Stex: Hesperetin 7-O-Sulfate diffusion extracellular to periplasm | Hesperetin 7-O-Sulfate [extracellular space] ⇌ Hesperetin 7-O-Sulfate [periplasm] | several | - | - | -
HSTtepp: beta-glucuronidase reaction product export Hesperetin, periplasmatic | Hesperetin [cytosol] → Hesperetin [periplasm] | several | - | - | -
HSTtex: Hesperetin diffusion extracellular to periplasm | Hesperetin [extracellular space] ⇌ Hesperetin [periplasm] | several | - | - | -
HXANtex: Hypoxanthine diffusion extracellular to periplasm | Hypoxanthine [extracellular space] ⇌ Hypoxanthine [periplasm] | several | - | - | -
HYXNtipp: Hypoxanthine transport irreversible, periplasmatic | Hypoxanthine [periplasm] → Hypoxanthine [cytosol] | several | - | - | -
Htex: proton diffusion extracellular to periplasm | H+ [extracellular space] ⇌ H+ [periplasm] | several | - | - | -
IBUPGLUCtex: ibuprofen acyl glucuronide diffusion extracellular to periplasm | ibuprofen acyl glucuronide [extracellular space] ⇌ ibuprofen acyl glucuronide [periplasm] | several | - | - | -
IBUPGLUCt2pp: Glucuronate transport in via proton symport ibuprofen acyl glucuronide, periplasmatic | H+ [periplasm] + ibuprofen acyl glucuronide [periplasm] → H+ [cytosol] + ibuprofen acyl glucuronide [cytosol] | several | - | - | -
IBUP_Stepp: beta-glucuronidase reaction product export ibuprofen-S, periplasmatic | ibuprofen-S [cytosol] → ibuprofen-S [periplasm] | several | - | - | -
IBUP_Stex: ibuprofen-S diffusion extracellular to periplasm | ibuprofen-S [extracellular space] ⇌ ibuprofen-S [periplasm] | several | - | - | -
IDON_Ltex: L-Idonate diffusion extracellular to periplasm | L-Idonate [extracellular space] ⇌ L-Idonate [periplasm] | several | - | - | -
IDONt2rpp: L-idonate transport via proton symport, reversible, periplasmatic | H+ [periplasm] + L-Idonate [periplasm] ⇌ H+ [cytosol] + L-Idonate [cytosol] | several | 3.6.3 | - | -
ILE_Ltex: L-isoleucine diffusion extracellular to periplasm | L-isoleucine [extracellular space] ⇌ L-isoleucine [periplasm] | several | - | - | -
ILEabcpp: L-isoleucine transport via ABC system, periplasmatic | ATP [cytosol] + H2O [cytosol] + L-isoleucine [periplasm] → ADP [cytosol] + H+ [cytosol] + L-isoleucine [cytosol] + phosphate [cytosol] | several | - | - | -
ILEt2rpp: L-isoleucine reversible transport via proton symport, periplasmatic | H+ [periplasm] + L-isoleucine [periplasm] ⇌ H+ [cytosol] + L-isoleucine [cytosol] | several | - | - | -
IMN_GLCtex: Indomethacin Glucuronide diffusion extracellular to periplasm | Indomethacin Glucuronide [extracellular space] ⇌ Indomethacin Glucuronide [periplasm] | several | - | - | -
IMN_GLCt2pp: Glucuronate transport in via proton symport Indomethacin Glucuronide, periplasmatic | H+ [periplasm] + Indomethacin Glucuronide [periplasm] → H+ [cytosol] + Indomethacin Glucuronide [cytosol] | several | - | - | -
IMNtepp: beta-glucuronidase reaction product export Indomethacin, periplasmatic | Indomethacin [cytosol] → Indomethacin [periplasm] | several | - | - | -
IMNtex: Indomethacin diffusion extracellular to periplasm | Indomethacin [extracellular space] ⇌ Indomethacin [periplasm] | several | - | - | -
IND3ACtex: indole-3-acetate diffusion extracellular to periplasm | indole-3-acetate [extracellular space] ⇌ indole-3-acetate [periplasm] | several | - | - | -
IND3ACt2rpp: Indole-3-acetate transport in via proton symport reversible, periplasmatic | H+ [periplasm] + indole-3-acetate [periplasm] ⇌ H+ [cytosol] + indole-3-acetate [cytosol] | several | - | - | -
INDOLEtex: Indole diffusion extracellular to periplasm | Indole [extracellular space] ⇌ Indole [periplasm] | several | - | - | -
INDOLEt2rpp: Indole transport via proton symport, reversible, periplasmatic | H+ [periplasm] + Indole [periplasm] ⇌ H+ [cytosol] + Indole [cytosol] | several | - | - | -
INStex: Inosine diffusion extracellular to periplasm | Inosine [extracellular space] ⇌ Inosine [periplasm] | several | - | - | -
INSt2pp: Inosine Transport in via Proton Symport, Reversible, periplasmatic | H+ [periplasm] + Inosine [periplasm] ⇌ H+ [cytosol] + Inosine [cytosol] | several | - | - | -
INV_M1tex: Indanyl Glucuronide M1 diffusion extracellular to periplasm | Indanyl Glucuronide M1 [extracellular space] ⇌ Indanyl Glucuronide M1 [periplasm] | several | - | - | -
INV_M1t2pp: Glucuronate transport in via proton symport Indanyl Glucuronide M1, periplasmatic | H+ [periplasm] + Indanyl Glucuronide M1 [periplasm] → H+ [cytosol] + Indanyl Glucuronide M1 [cytosol] | several | - | - | -
INVtepp: beta-glucuronidase reaction product export Indinavir, periplasmatic | Indinavir [cytosol] → Indinavir [periplasm] | several | - | - | -
INVtex: Indinavir diffusion extracellular to periplasm | Indinavir [extracellular space] ⇌ Indinavir [periplasm] | several | - | - | -
ISETACtex: Isethionic acid diffusion extracellular to periplasm | Isethionic acid [extracellular space] ⇌ Isethionic acid [periplasm] | several | - | - | -
ISETACabcpp: isethionate transport via ABC system, periplasmatic | ATP [cytosol] + H2O [cytosol] + Isethionic acid [periplasm] → ADP [cytosol] + H+ [cytosol] + Isethionic acid [cytosol] + phosphate [cytosol] | several | - | - | -
ISNZDtex: Isoniazid diffusion extracellular to periplasm | Isoniazid [extracellular space] ⇌ Isoniazid [periplasm] | several | - | - | -
ISNZDppp: Isoniazid permease, periplasmatic | Isoniazid [periplasm] ⇌ Isoniazid [cytosol] | several | - | - | -
ISOSORBIDE_5MN_GLCtex: Isosorbide 5-Mononitrate 2-Beta-D-Glucuronide diffusion extracellular to periplasm | Isosorbide 5-Mononitrate 2-Beta-D-Glucuronide [extracellular space] ⇌ Isosorbide 5-Mononitrate 2-Beta-D-Glucuronide [periplasm] | several | - | - | -
ISOSORBIDE_5MN_GLCt2pp: Glucuronate transport in via proton symport Isosorbide 5-Mononitrate 2-Beta-D-Glucuronide, periplasmatic | H+ [periplasm] + Isosorbide 5-Mononitrate 2-Beta-D-Glucuronide [periplasm] → H+ [cytosol] + Isosorbide 5-Mononitrate 2-Beta-D-Glucuronide [cytosol] | several | - | - | -
ISOSORBIDE_5MNtepp: beta-glucuronidase reaction product export Isosorbide 5-Mononitrate, periplasmatic | Isosorbide 5-Mononitrate [cytosol] → Isosorbide 5-Mononitrate [periplasm] | several | - | - | -
ISOSORBIDE_5MNtex: Isosorbide 5-Mononitrate  diffusion extracellular to periplasm | Isosorbide 5-Mononitrate [extracellular space] ⇌ Isosorbide 5-Mononitrate [periplasm] | several | - | - | -
KPROFEN_GLCtex: Ketoprofen Glucuronide diffusion extracellular to periplasm | Ketoprofen Glucuronide [extracellular space] ⇌ Ketoprofen Glucuronide [periplasm] | several | - | - | -
KPROFEN_GLCt2pp: Glucuronate transport in via proton symport Ketoprofen Glucuronide, periplasmatic | H+ [periplasm] + Ketoprofen Glucuronide [periplasm] → H+ [cytosol] + Ketoprofen Glucuronide [cytosol] | several | - | - | -
KPROFENtepp: beta-glucuronidase reaction product export Ketoprofen (2-(3-Benzoylphenyl)Propionic Acid), periplasmatic | Ketoprofen (2-(3-Benzoylphenyl)Propionic Acid) [cytosol] → Ketoprofen (2-(3-Benzoylphenyl)Propionic Acid) [periplasm] | several | - | - | -
KPROFENtex: Ketoprofen (2-(3-Benzoylphenyl)Propionic Acid) diffusion extracellular to periplasm | Ketoprofen (2-(3-Benzoylphenyl)Propionic Acid) [extracellular space] ⇌ Ketoprofen (2-(3-Benzoylphenyl)Propionic Acid) [periplasm] | several | - | - | -
Ktex: potassium diffusion extracellular to periplasm | potassium [extracellular space] ⇌ potassium [periplasm] | several | - | - | -
Kt1rpp: potassium transport via uniport reversible (facilitated diffusion), periplasmatic | potassium [periplasm] ⇌ potassium [cytosol] | several | - | - | -
Kt3pp: potassium proton antiporter irreversible, periplasmatic | H+ [periplasm] + potassium [cytosol] → H+ [cytosol] + potassium [periplasm] | several | - | - | -
LACTLtex: Lactulose diffusion extracellular to periplasm | Lactulose [extracellular space] ⇌ Lactulose [periplasm] | several | - | - | -
LACTLtpp: Lactulose transport via proton symport, periplasmatic | H+ [periplasm] + Lactulose [periplasm] ⇌ H+ [cytosol] + Lactulose [cytosol] | several | - | - | -
LAC_Dtex: D-lactate diffusion extracellular to periplasm | D-lactate [extracellular space] ⇌ D-lactate [periplasm] | several | - | - | -
D_LACt2pp: D-Lactate Transport via Proton Symport, periplasmatic | H+ [periplasm] + D-lactate [periplasm] ⇌ H+ [cytosol] + D-lactate [cytosol] | several | - | - | -
LAC_Ltex: L-lactate diffusion extracellular to periplasm | L-lactate [extracellular space] ⇌ L-lactate [periplasm] | several | - | - | -
L_LACt2rpp: L-Lactate Reversible Transport via Proton Symport, periplasmatic | H+ [periplasm] + L-lactate [periplasm] ⇌ H+ [cytosol] + L-lactate [cytosol] | several | - | - | -
LCTStex: Lactose diffusion extracellular to periplasm | Lactose [extracellular space] ⇌ Lactose [periplasm] | several | - | - | -
LCTSabcpp: lactose transport via ABC system (import), periplasmatic | ATP [cytosol] + H2O [cytosol] + Lactose [periplasm] → ADP [cytosol] + H+ [cytosol] + Lactose [cytosol] + phosphate [cytosol] | several | - | - | -
LCTStpp: Lactose transport via proton symport, periplasmatic | H+ [periplasm] + Lactose [periplasm] ⇌ H+ [cytosol] + Lactose [cytosol] | several | - | - | -
LCYSTtex: L-cysteate(1-) diffusion extracellular to periplasm | L-cysteate(1-) [extracellular space] ⇌ L-cysteate(1-) [periplasm] | several | - | - | -
LCYSTabcpp: L-cysteate transport via ABC system, periplasmatic | L-cysteate(1-) [periplasm] + ATP [cytosol] + H2O [cytosol] → L-cysteate(1-) [cytosol] + ADP [cytosol] + H+ [cytosol] + phosphate [cytosol] | several | - | - | -
LEU_Ltex: L-leucine diffusion extracellular to periplasm | L-leucine [extracellular space] ⇌ L-leucine [periplasm] | several | - | - | -
LEUabcpp: L-leucine transport via ABC system, periplasmatic | ATP [cytosol] + H2O [cytosol] + L-leucine [periplasm] → ADP [cytosol] + H+ [cytosol] + L-leucine [cytosol] + phosphate [cytosol] | several | - | - | -
LEUt2rpp: L-leucine reversible transport via proton symport, periplasmatic | H+ [periplasm] + L-leucine [periplasm] ⇌ H+ [cytosol] + L-leucine [cytosol] | several | - | - | -
LST4EXPtepp: beta-glucuronidase reaction product export Losartan-E3174/ losartan-M6, periplasmatic | Losartan-E3174/ losartan-M6 [cytosol] → Losartan-E3174/ losartan-M6 [periplasm] | several | - | - | -
LST4EXPtex: Losartan-E3174/ losartan-M6 diffusion extracellular to periplasm | Losartan-E3174/ losartan-M6 [extracellular space] ⇌ Losartan-E3174/ losartan-M6 [periplasm] | several | - | - | -
LSTN1GLUCtex: Losartan-N1-glucuronide diffusion extracellular to periplasm | Losartan-N1-glucuronide [extracellular space] ⇌ Losartan-N1-glucuronide [periplasm] | several | - | - | -
LSTN1GLUCt2pp: Glucuronate transport in via proton symport Losartan-N1-glucuronide, periplasmatic | H+ [periplasm] + Losartan-N1-glucuronide [periplasm] → H+ [cytosol] + Losartan-N1-glucuronide [cytosol] | several | - | - | -
LSTNM4tex: Losartan-M4 (glucuronide derivative) diffusion extracellular to periplasm | Losartan-M4 (glucuronide derivative) [extracellular space] ⇌ Losartan-M4 (glucuronide derivative) [periplasm] | several | - | - | -
LSTNM4t2pp: Glucuronate transport in via proton symport Losartan-M4 (glucuronide derivative), periplasmatic | H+ [periplasm] + Losartan-M4 (glucuronide derivative) [periplasm] → H+ [cytosol] + Losartan-M4 (glucuronide derivative) [cytosol] | several | - | - | -
LSTNM7tex: Losartan-N2-glucuronide / Losartan-M7 diffusion extracellular to periplasm | Losartan-N2-glucuronide / Losartan-M7 [extracellular space] ⇌ Losartan-N2-glucuronide / Losartan-M7 [periplasm] | several | - | - | -
LSTNM7t2pp: Glucuronate transport in via proton symport Losartan-N2-glucuronide / Losartan-M7, periplasmatic | H+ [periplasm] + Losartan-N2-glucuronide / Losartan-M7 [periplasm] → H+ [cytosol] + Losartan-N2-glucuronide / Losartan-M7 [cytosol] | several | - | - | -
LSTNtepp: beta-glucuronidase reaction product export Losartan, periplasmatic | Losartan [cytosol] → Losartan [periplasm] | several | - | - | -
LSTNtex: Losartan diffusion extracellular to periplasm | Losartan [extracellular space] ⇌ Losartan [periplasm] | several | - | - | -
M01989tex: Glycodeoxycholic Acid diffusion extracellular to periplasm | Glycodeoxycholic Acid [extracellular space] ⇌ Glycodeoxycholic Acid [periplasm] | several | - | - | -
MALTHXtex: Maltohexaose diffusion extracellular to periplasm | Maltohexaose [extracellular space] ⇌ Maltohexaose [periplasm] | several | - | - | -
MALTHXabcpp: maltohexaose transport via ABC system, periplasmatic | ATP [cytosol] + H2O [cytosol] + Maltohexaose [periplasm] → ADP [cytosol] + H+ [cytosol] + Maltohexaose [cytosol] + phosphate [cytosol] | several | - | - | -
MALTTRtex: maltotriose diffusion extracellular to periplasm | maltotriose [extracellular space] ⇌ maltotriose [periplasm] | several | - | - | -
MALTTRabcpp: Maltotriose transport via ABC system, periplasmatic | ATP [cytosol] + H2O [cytosol] + maltotriose [periplasm] → ADP [cytosol] + H+ [cytosol] + maltotriose [cytosol] + phosphate [cytosol] | several | 3.6.3 | - | -
MALTtex: Maltose diffusion extracellular to periplasm | Maltose [extracellular space] ⇌ Maltose [periplasm] | several | - | - | -
MALTabcpp: maltose transport via ABC system, periplasmatic | ATP [cytosol] + H2O [cytosol] + Maltose [periplasm] → ADP [cytosol] + H+ [cytosol] + Maltose [cytosol] + phosphate [cytosol] | several | 3.6.3.19 | - | -
MALTptspp: maltose transport via PEP:Pyr PTS, periplasmatic | Maltose [periplasm] + Phosphoenolpyruvate [cytosol] → Maltose 6-phosphate [cytosol] + Pyruvate [cytosol] | several | - | - | -
MAL_Ltex: (S)-malate(2-) diffusion extracellular to periplasm | L-malate [extracellular space] ⇌ L-malate [periplasm] | several | - | - | -
MALt2_2pp: Malate transport via proton symport (2 H), periplasmatic | 2 H+ [periplasm] + L-malate [periplasm] → 2 H+ [cytosol] + L-malate [cytosol] | several | - | - | -
MAN6Ptex: D-Mannose 6-phosphate diffusion extracellular to periplasm | D-Mannose 6-phosphate [extracellular space] ⇌ D-Mannose 6-phosphate [periplasm] | several | - | - | -
MAN6Pt6_2pp: Mannose-6-phosphate transport via phosphate antiport, periplasmatic | D-Mannose 6-phosphate [periplasm] + 2 phosphate [cytosol] → D-Mannose 6-phosphate [cytosol] + 2 phosphate [periplasm] | several | - | - | -
MANTRtex: mannotriose (beta-1,4) diffusion extracellular to periplasm | mannotriose (beta-1,4) [extracellular space] ⇌ mannotriose (beta-1,4) [periplasm] | several | - | - | -
MANTRabcpp: mannotriose transport via ABC transporter, periplasmatic | ATP [cytosol] + H2O [cytosol] + mannotriose (beta-1,4) [periplasm] → ADP [cytosol] + H+ [cytosol] + mannotriose (beta-1,4) [cytosol] + phosphate [cytosol] | several | - | - | -
MANtex: D-Mannose diffusion extracellular to periplasm | D-Mannose [extracellular space] ⇌ D-Mannose [periplasm] | several | - | - | -
MANabcpp: mannose transport via ABC transporter, periplasmatic | ATP [cytosol] + H2O [cytosol] + D-Mannose [periplasm] → ADP [cytosol] + H+ [cytosol] + D-Mannose [cytosol] + phosphate [cytosol] | several | - | - | -
MANptspp: D-mannose transport via PEP:Pyr PTS, periplasmatic | D-Mannose [periplasm] + Phosphoenolpyruvate [cytosol] → D-Mannose 6-phosphate [cytosol] + Pyruvate [cytosol] | several | - | - | -
MDZGLCtex: Midazolam-Glucuronide diffusion extracellular to periplasm | Midazolam-Glucuronide [extracellular space] ⇌ Midazolam-Glucuronide [periplasm] | several | - | - | -
MDZGLCt2pp: Glucuronate transport in via proton symport Midazolam-glucuronide, periplasmatic | H+ [periplasm] + Midazolam-Glucuronide [periplasm] → H+ [cytosol] + Midazolam-Glucuronide [cytosol] | several | - | - | -
MDZ_GLCtex: Midazolam Glucuronide diffusion extracellular to periplasm | Midazolam Glucuronide [extracellular space] ⇌ Midazolam Glucuronide [periplasm] | several | - | - | -
MDZ_GLCt2pp: Glucuronate transport in via proton symport Midazolam Glucuronide, periplasmatic | H+ [periplasm] + Midazolam Glucuronide [periplasm] → H+ [cytosol] + Midazolam Glucuronide [cytosol] | several | - | - | -
MDZtepp: beta-glucuronidase reaction product export Midazolam, periplasmatic | Midazolam [cytosol] → Midazolam [periplasm] | several | - | - | -
MDZtex: Midazolam diffusion extracellular to periplasm | Midazolam [extracellular space] ⇌ Midazolam [periplasm] | several | - | - | -
MEOHtex: methanol diffusion extracellular to periplasm | methanol [extracellular space] ⇌ methanol [periplasm] | several | - | - | -
MEOHt2pp: Methanol Diffusion, periplasmatic | methanol [periplasm] ⇌ methanol [cytosol] | several | - | - | -
METALAtex: L-methionyl-L-alanine diffusion extracellular to periplasm | L-methionyl-L-alanine [extracellular space] ⇌ L-methionyl-L-alanine [periplasm] | several | - | - | -
METALAabcpp: L-methionyl-L-alanine transport via ABC system, periplasmatic | ATP [cytosol] + H2O [cytosol] + L-methionyl-L-alanine [periplasm] → ADP [cytosol] + H+ [cytosol] + L-methionyl-L-alanine [cytosol] + phosphate [cytosol] | several | - | - | -
METSOX_R_Ltex: L-methionine-R-sulfoxide diffusion extracellular to periplasm | L-methionine-R-sulfoxide [extracellular space] ⇌ L-methionine-R-sulfoxide [periplasm] | several | - | - | -
METSOX2abcpp: L-methionine R-oxide transport via ABC system, periplasmatic | ATP [cytosol] + H2O [cytosol] + L-methionine-R-sulfoxide [periplasm] → ADP [cytosol] + H+ [cytosol] + L-methionine-R-sulfoxide [cytosol] + phosphate [cytosol] | several | - | - | -
METSOX_S_Ltex: L-Methionine Sulfoxide diffusion extracellular to periplasm | L-Methionine Sulfoxide [extracellular space] ⇌ L-Methionine Sulfoxide [periplasm] | several | - | - | -
METSOX1abcpp: L-methionine S-oxide transport via ABC system, periplasmatic | ATP [cytosol] + H2O [cytosol] + L-Methionine Sulfoxide [periplasm] → ADP [cytosol] + H+ [cytosol] + L-Methionine Sulfoxide [cytosol] + phosphate [cytosol] | several | - | - | -
MET_Dtex: D-Methionine diffusion extracellular to periplasm | D-Methionine [extracellular space] ⇌ D-Methionine [periplasm] | several | - | - | -
METDabcpp: D-methionine transport via ABC system, periplasmatic | ATP [cytosol] + H2O [cytosol] + D-Methionine [periplasm] → ADP [cytosol] + H+ [cytosol] + D-Methionine [cytosol] + phosphate [cytosol] | several | - | - | -
MET_Ltex: L-methionine diffusion extracellular to periplasm | L-methionine [extracellular space] ⇌ L-methionine [periplasm] | several | - | - | -
METabcpp: L-methionine transport via ABC system, periplasmatic | ATP [cytosol] + H2O [cytosol] + L-methionine [periplasm] → ADP [cytosol] + H+ [cytosol] + L-methionine [cytosol] + phosphate [cytosol] | several | - | - | -
MG2tex: magnesium diffusion extracellular to periplasm | magnesium [extracellular space] ⇌ magnesium [periplasm] | several | - | - | -
MG2abcpp: magnesium transport via ABC system, periplasmatic | ATP [cytosol] + H2O [cytosol] + magnesium [periplasm] → ADP [cytosol] + H+ [cytosol] + magnesium [cytosol] + phosphate [cytosol] | several | - | - | -
MGt5pp: magnesium transport in/out via permease (no H+), periplasmatic | magnesium [cytosol] ⇌ magnesium [periplasm] | several | - | - | -
MISO_GLCtex: Misonidazole Glucuronide diffusion extracellular to periplasm | Misonidazole Glucuronide [extracellular space] ⇌ Misonidazole Glucuronide [periplasm] | several | - | - | -
MISO_GLCt2pp: Glucuronate transport in via proton symport Misonidazole Glucuronide, periplasmatic | H+ [periplasm] + Misonidazole Glucuronide [periplasm] → H+ [cytosol] + Misonidazole Glucuronide [cytosol] | several | - | - | -
MISOtepp: beta-glucuronidase reaction product export Misonidazole, periplasmatic | Misonidazole [cytosol] → Misonidazole [periplasm] | several | - | - | -
MISOtex: Misonidazole diffusion extracellular to periplasm | Misonidazole [extracellular space] ⇌ Misonidazole [periplasm] | several | - | - | -
MK8tpp: Menaquinone Secretion/ Uptake (Menaquinone 8), periplasmatic | Menaquinone 8 [cytosol] ⇌ Menaquinone 8 [periplasm] | several | - | - | -
MQN8tex: Menaquinone 8 diffusion extracellular to periplasm | Menaquinone 8 [extracellular space] ⇌ Menaquinone 8 [periplasm] | several | - | - | -
MN2tex: Mn2+ diffusion extracellular to periplasm | Mn2+ [extracellular space] ⇌ Mn2+ [periplasm] | several | - | - | -
MNabcpp: manganese transport via ABC system, periplasmatic | ATP [cytosol] + H2O [cytosol] + Mn2+ [periplasm] → ADP [cytosol] + H+ [cytosol] + Mn2+ [cytosol] + phosphate [cytosol] | several | - | - | -
MNt2pp: manganese transport in via proton symport, periplasmatic | H+ [periplasm] + Mn2+ [periplasm] → H+ [cytosol] + Mn2+ [cytosol] | several | - | - | -
MNLtex: D-Mannitol diffusion extracellular to periplasm | D-Mannitol [extracellular space] ⇌ D-Mannitol [periplasm] | several | - | - | -
MNLptspp: mannitol transport via PEP:Pyr PTS, periplasmatic | D-Mannitol [periplasm] + Phosphoenolpyruvate [cytosol] → D-Mannitol 1-phosphate [cytosol] + Pyruvate [cytosol] | several | - | - | -
MOPStex: 3-(n-Morpholino)Propanesulfonic Acid diffusion extracellular to periplasm | 3-(n-Morpholino)Propanesulfonic Acid [extracellular space] ⇌ 3-(n-Morpholino)Propanesulfonic Acid [periplasm] | several | - | - | -